Miscellaneous in Campylobacter jejuni subsp jejuni 87330
Subsystem of AGORA2 Campylobacter jejuni subsp jejuni 87330, a genome-scale metabolic model of Campylobacter jejuni subsp jejuni 87330, version 2.01. It holds 11 reactions and 14 genes.

reaction | equation | compartment | EC | gene rule | PMID
AAPAT: ADP:alpha-D-aldose-1-phosphate adenylyltransferase | ADP + beta-L-Aldose 1-phosphate <-> ADP-aldose + hydrogenphosphate | cytosol | - | WP_002851486.1 | -
AMDH: Amide hydrolase | Amide + Water <-> R total + Ammonium | cytosol | - | CJE33_RS06950 or CJE33_RS07100 | -
CSDPGS: cyclic 2,3-diphosphoglycerate synthase | 2,3-bisphosphonato-D-glycerate(5-) + ATP + proton <-> ADP + Cyclic 2,3-bisphospho-D-glycerate + hydrogenphosphate | cytosol | - | CJE33_RS04090 | -
GLYALDPP: D-Glyceraldehyde 3-phosphate phosphatase | L-arginine + Glyceraldehyde 3-phosphate <-> proton + L-N2-(2-Carboxyethyl)arginine + hydrogenphosphate | cytosol | - | CJE33_RS08275 or WP_002916887.1 | -
H2CO3D: Carboxylic Acid Dissociation | Carbon dioxide + Water <-> proton + Bicarbonate | cytosol | 4.2.1.1 | WP_002859401.1 or CJE33_RS06870 | -
HMR_9522: Aminoacyl-tRNA Aminoacylhydrolase | N-Substituted-Aminoacyl-tRNA + Water -> N-Substituted-Amino-Acid + tRNA | cytosol | 3.1.1.29 | CJE33_RS02810 | -
OHNADOR: alcohol:NAD+ oxidoreductase | 2-Hydroxymethylnaphthalene + Nicotinamide adenine dinucleotide <-> 2-Naphthaldehyde + proton + Nicotinamide adenine dinucleotide - reduced | cytosol | - | WP_002890598.1 or CJE33_RS00970 | -
OHOR: alcohol:NAD+ oxidoreductase | 1-Hydroxymethylnaphthalene + Nicotinamide adenine dinucleotide <-> 1-Naphthaldehyde + proton + Nicotinamide adenine dinucleotide - reduced | cytosol | - | WP_002890598.1 or CJE33_RS00970 | -
POHNADOR: primary_alcohol:NAD+ oxidoreductase | Primary alcohol + Nicotinamide adenine dinucleotide <-> Aldehyde + proton + Nicotinamide adenine dinucleotide - reduced | cytosol | - | WP_002890598.1 or CJE33_RS00970 | -
PRDX: Peroxidase (Multiple Substrates) | Hydrogen peroxide + methanol -> formaldehyde + 2 Water | cytosol | 1.11.1.21, 1.11.1.6, 1.11.1.7 | (WP_002856117.1 or CJE33_RS02640) or WP_002854219.1 | -
SOHOR: Secondary_alcohol:NAD+ oxidoreductase | Secondary alcohol + Nicotinamide adenine dinucleotide <-> proton + Ketone + Nicotinamide adenine dinucleotide - reduced | cytosol | - | CJE33_RS00970 or WP_002890598.1 | -